One subsystem of 17_03182016 (cdanielmachado/kefir_paper), a genome-scale metabolic model of an organism or community that the file does not name: 19 reactions and 20 genes.
The model file names no subsystems; reactions are grouped by the subsystem or pathway that their identifiers have in BiGG, VMH, KEGG or MetaCyc, so a group may be only a fragment of its pathway.

- D-Erythrose 4-phosphate + H2O + Phosphoenolpyruvate → 2-Dehydro-3-deoxy-D-arabino-heptonate 7-phosphate + Phosphate in the cytosol. 3-deoxy-D-arabino-heptulosonate 7-phosphate synthetase (EC 2.5.1.54), encoded by PROKKA_01182 or PROKKA_01964.
- 2-Dehydro-3-deoxy-D-arabino-heptonate 7-phosphate → 3-Dehydroquinate + Phosphate in the cytosol. 3-dehydroquinate synthase (EC 4.2.3.4), encoded by PROKKA_01494.
- 3-Dehydroquinate → 3-Dehydroshikimate + H2O in the cytosol. 3-dehydroquinate dehydratase, irreversible (EC 4.2.1.10), encoded by PROKKA_00579 or PROKKA_01296.
- 3-Dehydroshikimate + H+ + NADPH ⇌ NADP+ + Shikimate in the cytosol. Shikimate dehydrogenase (EC 1.1.1.25, 1.1.1.282), encoded by PROKKA_01493.
- ATP + Shikimate → ADP + H+ + Shikimate 5-phosphate in the cytosol. Shikimate kinase (EC 2.7.1.71), encoded by PROKKA_02261.
- Phosphoenolpyruvate + Shikimate 5-phosphate ⇌ 5-O-(1-Carboxyvinyl)-3-phosphoshikimate + Phosphate in the cytosol. 3-phosphoshikimate 1-carboxyvinyltransferase (EC 2.5.1.19), encoded by PROKKA_02260.
- 5-O-(1-Carboxyvinyl)-3-phosphoshikimate → Chorismate + Phosphate in the cytosol. Chorismate synthase (EC 4.2.3.5), encoded by PROKKA_01498.
- Chorismate + L-Glutamine → Anthranilate + L-Glutamate + H+ + Pyruvate in the cytosol. Anthranilate synthase (EC 4.1.3.27), encoded by PROKKA_00522 and PROKKA_00523.
- Anthranilate + 5-Phospho-alpha-D-ribose 1-diphosphate → Diphosphate + N-(5-Phospho-D-ribosyl)anthranilate in the cytosol. Anthranilate phosphoribosyltransferase (EC 2.4.2.18), encoded by PROKKA_00521.
- N-(5-Phospho-D-ribosyl)anthranilate → 1-(2-Carboxyphenylamino)-1-deoxy-D-ribulose 5-phosphate in the cytosol. Phosphoribosylanthranilate isomerase (irreversible) (EC 5.3.1.24), encoded by PROKKA_00519.
- 1-(2-Carboxyphenylamino)-1-deoxy-D-ribulose 5-phosphate + H+ → C'-(3-Indolyl)-glycerol 3-phosphate + CO2 + H2O in the cytosol. Indole-3-glycerol-phosphate synthase (EC 4.1.1.48), encoded by PROKKA_00520.
- C'-(3-Indolyl)-glycerol 3-phosphate + L-Serine → Glyceraldehyde 3-phosphate + H2O + L-Tryptophan in the cytosol. Tryptophan synthase (indoleglycerol phosphate) (EC 4.2.1.20), encoded by PROKKA_00515 and PROKKA_00516.
- H2O + L-Tryptophan ⇌ Indole + Ammonium + Pyruvate in the cytosol. Tryptophanase (L-tryptophan) (EC 4.1.99.1), no gene assigned.
- Indole + L-Serine → H2O + L-Tryptophan in the cytosol. Tryptophan synthase (indole) (EC 4.2.1.122, 4.2.1.20), encoded by PROKKA_00515 and PROKKA_00516.
- 2-Oxoglutarate + L-Phenylalanine ⇌ L-Glutamate + Phenylpyruvate in the cytosol. Phenylalanine transaminase (EC 2.6.1.1, 2.6.1.5, 2.6.1.57, 2.6.1.9), encoded by PROKKA_00390.
- 2-Oxoglutarate + L-Tyrosine ⇌ 3-(4-Hydroxyphenyl)pyruvate + L-Glutamate in the cytosol. Tyrosine transaminase (EC 2.6.1.1, 2.6.1.5, 2.6.1.57, 2.6.1.9), encoded by PROKKA_00390.
- Chorismate → Prephenate in the cytosol. Chorismate mutase (EC 5.4.99.5), encoded by PROKKA_02343.
- NAD+ + Prephenate → 3-(4-Hydroxyphenyl)pyruvate + CO2 + NADH in the cytosol. Prephenate dehydrogenase (EC 1.3.1.12), encoded by PROKKA_02259.
- H+ + Prephenate → CO2 + H2O + Phenylpyruvate in the cytosol. Prephenate dehydratase (EC 4.2.1.51, 4.2.1.91), encoded by PROKKA_02262.

Subsystem: Tyrosine, Tryptophan, and Phenylalanine Metabolism